N-glycan degradation in Escherichia coli KTE27
Subsystem of AGORA2 Escherichia coli KTE27, a genome-scale metabolic model of Escherichia coli KTE27, version 2.01. It holds 8 reactions and 9 genes.

1. CMP-N-acetylneuraminate:alpha-N-acetylneuraminyl-2,3-beta-D-galactoside alpha-2,8-N-acetylneuraminyltransferase (ANANBGANANT)
   CMP-N-acetyl-beta-neuraminate(2-) + alpha-N-acetylneuraminosyl-(2->3)-beta-D-galactosyl-(1->4)-beta-D-glucosylceramide(1-) ⇌ CMP + GD3 + H+  (cytosol)
   Genes: WEM_RS21705 or WP_000347226.1

2. CMP-N-acetylneuraminate:alpha-N-acetylneuraminyl-2,3-beta-D-galactoside alpha-2,8-N-acetylneuraminyltransferase (ANANGAANT)
   alpha-N-Acetylneuraminyl-2,3-beta-D-galactosyl-R + CMP-N-acetyl-beta-neuraminate(2-) ⇌ alpha-N-Acetylneuraminyl-2,8-alpha-N-acetylneuraminyl-2,3-beta-D- galactosyl-R + CMP + H+  (cytosol)
   Genes: WEM_RS21705 or WP_000347226.1

3. Acylneuraminyl hydrolase (ANH)
   N-acetylneuraminate + GT1b ⇌ GQ1 + H2O  (cytosol)
   Genes: WP_000871492.1

4. Acylneuraminyl hydrolase (ANMNLH)
   N-acetylneuraminate + D-galactosyl-N-acylsphingosine + H+ ⇌ N-Acetylneuraminyl-Galactosylceramide + H2O  (cytosol)
   Genes: WP_000871492.1

5. beta-L-galactose-1-phosphate phosphohydrolase (BGALPPH)
   D-galactopyranose 1-phosphate + H2O ⇌ L-Galactose + phosphate  (cytosol)
   Genes: WP_001298457.1

6. Dolichyl-beta-D-mannosyl-phosphate dolichylphosphohydrolase (DCLMPDOH)
   Dolichyl phosphate D-mannose, human liver homolog + 10 H2O ⇌ dolichyl phosphate(2-) + 10 H+ + 10 D-Mannose  (cytosol)
   Genes: WP_001329855.1

7. D-Galactosyl-N-acetyl-D-galactosaminyl-(N-acetylneuraminyl)-D- galactosyl-D-glucosylceramide galactohydrolase (GAGDGGCGH)
   ganglioside GM1 + H2O ⇌ N-Acetyl-D-galactosaminyl-1,4-beta-N-acetylneuraminyl-2,3-alpha-D- galactosyl-1,4-beta-D-glucosylceramide + D-Galactose  (cytosol)
   Genes: WP_000177872.1 or WEM_RS22005

8. UDP-alpha-D-galactose:D-galactosyl-(1->4)-beta-D-glucosyl-R 3-beta-galactosyltransferase (GALGGT)
   D-Galactosyl-1,4-beta-D-glucosyl-R + UDP-D-galactose(2-) ⇌ D-Galactosyl-1,3-beta-D-galactosyl-1,4-beta-D-glucosyl-R + H+ + UDP  (cytosol)
   Genes: WEM_RS22800 or WP_000139678.1